Beta-alanine metabolism in Escherichia coli KTE231
Subsystem of AGORA2 Escherichia coli KTE231, a genome-scale metabolic model of Escherichia coli KTE231, version 2.01. It holds 8 reactions and 18 genes.

- 4-Aminobutanal + H2O + NAD+ => 4-Aminobutanoate + 2 H+ + NADH in the cytosol. Aminobutyraldehyde Dehydrogenase (EC 1.2.1.-, 1.2.1.19, 1.2.1.3), encoded by (WP_000115926.1 or WP_000153502.1 or WP_001309845.1 or WP_001075682.1) or WC9_RS16845 or (WP_000799946.1 or WP_001289182.1 or WC9_RS06410) or WC9_RS16970.
- 4-Aminobutanal + H2O + NADP+ <=> 4-Aminobutanoate + 2 H+ + NADPH in the cytosol. 4-Aminobutyraldehyde:nad[c]+ oxidoreductase (EC 1.2.1.3), encoded by WP_000153502.1 or WP_000115926.1 or WP_001309845.1 or WP_001075682.1.
- L-aspartate + H+ => beta-alanine + CO2 in the cytosol. Aspartate 1-Decarboxylase (EC 4.1.1.11, 4.1.1.15), encoded by 1169323.3.5010.peg.
- Anserine + H2O <=> 3-Methylhistidine + beta-alanine in the cytosol. beta-Alanyl-N(pai)-methyl-L-histidine hydrolase, encoded by WP_000444561.1.
- beta-Alanopine + H2O + NAD+ <=> beta-alanine + H+ + NADH + Pyruvate in the cytosol. N-(D-1-carboxyethyl)-beta-alanine:NAD+ oxidoreductase(beta-alanine-forming), encoded by WC9_RS0126055 or WP_000624375.1.
- H2O + N-Acetyl-beta-alanine <=> Acetate + beta-alanine in the cytosol. N-Acetyl-beta-alanine amidohydrolase, encoded by WP_000271154.1 or WC9_RS20485 or WP_001309781.1.
- beta-Alanyl-CoA <=> H+ + Ammonium + acryloyl-CoA(4-) in the cytosol. beta-Alanyl-CoA cmmonia-lyase, encoded by WP_001230087.1 or WC9_RS03345.
- beta-Aminopropion aldehyde + H2O + NAD+ => beta-alanine + 2 H+ + NADH in the cytosol. Beta-Aminopropion Aldehyde:NAD+ Oxidoreductase, encoded by (WP_001075682.1 or WP_001309845.1 or WP_000115926.1 or WP_000153502.1) or WC9_RS16970.

Genes: WP_000115926.1, WP_000153502.1, WP_001309845.1, WP_001075682.1, WC9_RS16845, WP_000799946.1, WP_001289182.1, WC9_RS06410, WC9_RS16970, 1169323.3.5010.peg, WP_001230087.1, WC9_RS03345, WP_000444561.1, WC9_RS0126055, WP_000624375.1, WP_000271154.1, WC9_RS20485, WP_001309781.1